AGORA2 Escherichia coli P0304777 11: Starch and sucrose metabolism
Organism: Escherichia coli P0304777 11
20 reactions and 15 genes.

- Maltose + maltotriose -> D-glucose + Maltotetraose in the cytosol. Amylomaltase (maltotriose) (EC 2.4.1.25), encoded by ECP030477711_RS20165. MetaNetX MNXR94163.
- Maltose + phosphate <-> beta D-Glucose 1-phosphate + D-glucose in the cytosol. Maltose phosphorylase (EC 2.4.1.8), encoded by ECP030477711_RS09020 and ECP030477711_RS09020. MetaNetX MNXR93724.
- phosphate + Trehalose <-> beta D-Glucose 1-phosphate + D-glucose in the cytosol. alpha,alpha-Trehalose:orthophosphate beta-D-glucosyltransferase (EC 2.4.1.64), encoded by ECP030477711_RS09020 and ECP030477711_RS09020. MetaNetX MNXR93767.
- Maltose + Maltotetraose -> D-glucose + maltopentaose in the cytosol. Amylomaltase (maltotetraose) (EC 2.4.1.25), encoded by ECP030477711_RS20165. MetaNetX MNXR94164.
- Maltose + maltopentaose -> D-glucose + Maltohexaose in the cytosol. Amylomaltase (maltopentaose) (EC 2.4.1.25), encoded by ECP030477711_RS20165. MetaNetX MNXR94165.
- Maltose + Maltohexaose -> D-glucose + maltoheptaose in the cytosol. Amylomaltase (maltohexaose) (EC 2.4.1.25), encoded by ECP030477711_RS20165. MetaNetX MNXR94166.
- maltoheptaose + phosphate <-> D-Glucose 1-phosphate + Maltohexaose in the cytosol. Maltodextrin phosphorylase (maltoheptaose) (EC 2.4.1.1), encoded by ECP030477711_RS20170. MetaNetX MNXR39736.
- maltopentaose + phosphate <-> D-Glucose 1-phosphate + Maltotetraose in the cytosol. Maltodextrin phosphorylase (maltopentaose) (EC 2.4.1.1), encoded by ECP030477711_RS20170. MetaNetX MNXR83380.
- Maltohexaose + phosphate <-> D-Glucose 1-phosphate + maltopentaose in the cytosol. Maltodextrin phosphorylase (maltohexaose) (EC 2.4.1.1), encoded by ECP030477711_RS20170. MetaNetX MNXR39735.
- cellobiose + H2O <-> 2 beta D-glucose in the cytosol. 1,4-beta-D-Glucan glucohydrolase, reversible (EC 3.2.1.21), encoded by ECP030477711_RS13215. MetaNetX MNXR14507.
- ADP alpha-D-glucoside(2-) -> ADP + Glycogen + H+ in the cytosol. glycogen synthase (ADPGlc) (EC 2.4.1.21), encoded by ECP030477711_RS20240. MetaNetX MNXR80378.
- Glycogen + phosphate -> D-Glucose 1-phosphate in the cytosol. glycogen phosphorylase, encoded by ECP030477711_RS20170 or ECP030477711_RS20235. MetaNetX MNXR93939.
- H2O + Maltose -> 2 D-glucose in the cytosol. Alpha-Glucosidase (EC 3.2.1.20), encoded by ECP030477711_RS03865. KEGG R00028; MetaNetX MNXR101350.
- H2O + Maltose 6-phosphate -> D-Glucose 6-phosphate + D-glucose in the cytosol. maltose-6-phosphate hydrolase (EC 3.2.1.122), encoded by ECP030477711_RS21900. MetaNetX MNXR93691.
- D-Glucose 6-phosphate + UDPglucose -> H+ + alpha,alpha-Trehalose 6-phosphate + UDP in the cytosol. alpha,alpha-trehalose-phosphate synthase (UDP-forming) (EC 2.4.1.15), encoded by ECP030477711_RS11900. MetaNetX MNXR69996.
- H2O + alpha,alpha-Trehalose 6-phosphate -> D-Glucose 6-phosphate + D-glucose in the cytosol. trehalose-6-phosphate hydrolase (EC 3.2.1.93), encoded by ECP030477711_RS24910. MetaNetX MNXR93690.
- H2O + alpha,alpha-Trehalose 6-phosphate -> phosphate + Trehalose in the cytosol. trehalose-phosphatase (EC 3.1.3.12), encoded by ECP030477711_RS11905. MetaNetX MNXR5121.
- H2O + Trehalose -> 2 D-glucose in the cytosol. Alpha, Alpha-Trehalase (EC 3.2.1.28), encoded by ECP030477711_RS08260 or ECP030477711_RS20790. KEGG R06103; MetaNetX MNXR95163.
- Acetyl-CoA + Maltose <-> Acetyl-maltose + CoA in the cytosol. maltose O-acetyltransferase (EC 2.3.1.79), encoded by ECP030477711_RS04145. MetaNetX MNXR3392.
- H2O + UDPglucose -> D-Glucose 1-phosphate + 2 H+ + UMP in the cytosol. UDPglucose Pyrophosphohydrolase (EC 3.6.1.45, 3.6.1.8, 3.6.1.9), encoded by ECP030477711_RS04255. KEGG R00287; MetaNetX MNXR105070.